modelseed (mishakula-group/BioEMMA_article): Reactions with no subsystem (part 2 of 3)
Organism: an organism or community that the file does not name
409 reactions and 295 genes.

reaction | equation | compartment | EC | gene rule | PMID
rxn08300_c0: diacylglycerol kinase (n-C18:1) | ATP + 1,2-Diacyl-sn-glycerol dioctadec-11-enoyl ⇌ ADP + 1,2-dioctadec-11-enoyl-sn-glycerol 3-phosphate | cytosol | 2.7.1.107 | BJKHBEAE_01727 | -
rxn08312_c0: CDP-diacylglycerol synthetase (n-C18:1) | CTP + 1,2-dioctadec-11-enoyl-sn-glycerol 3-phosphate → PPi + H+ + CDP-1,2-dioctadec-11-enoylglycerol | cytosol | 2.7.7.41 | BJKHBEAE_01666 or BJKHBEAE_04175 | -
rxn08205_c0: CDP-Diacylglycerol pyrophostatase (n-C18:1) | H2O + CDP-1,2-dioctadec-11-enoylglycerol → CMP + H+ + 1,2-dioctadec-11-enoyl-sn-glycerol 3-phosphate | cytosol | 3.6.1.26 | BJKHBEAE_03214 | -
rxn09211_c0: Phosphatidylserine syntase (n-C18:1) | L-Serine + CDP-1,2-dioctadec-11-enoylglycerol → CMP + 2 H+ + phosphatidylserine dioctadec-11-enoyl | cytosol | 2.7.8.8 | BJKHBEAE_01119 | -
rxn09203_c0: Phosphatidylserine decarboxylase (n-C18:1) | 2 H+ + phosphatidylserine dioctadec-11-enoyl → CO2 + phosphatidylethanolamine dioctadec-11-enoyl | cytosol | 4.1.1.65 | BJKHBEAE_01851 | -
rxn09110_c0: Phosphatidylglycerol synthase (n-C14:1) | Glycerol-3-phosphate + CDP-1,2-ditetradec-7-enoylglycerol ⇌ CMP + Phosphatidylglycerophosphate ditetradec-7-enoyl | cytosol | 2.7.8.5 | BJKHBEAE_00079 | -
rxn09103_c0: phosphatidylglycerol phosphate phosphatase (n-C14:1) | H2O + Phosphatidylglycerophosphate ditetradec-7-enoyl → Phosphate + H+ + Phosphatidylglycerol ditetradec-7-enoyl | cytosol | 3.1.3.27 | BJKHBEAE_02484 or BJKHBEAE_02922 | -
rxn08818_c0: Lysophospholipase L2 (2-acylglycerophosphotidate, n-C14:0) | H2O + 2-tetradecanoyl-sn-glycerol 3-phosphate ⇌ 2 H+ + Glycerol-3-phosphate + Myristic acid | cytosol | 3.1.1.5 | BJKHBEAE_03100 | -
rxn08668_c0: Glycerophosphodiester phosphodiesterase (Glycerophosphoserine) | H2O + Glycerophosphoserine ⇌ L-Serine + H+ + Glycerol-3-phosphate | cytosol | 3.1.4.46 | BJKHBEAE_03915 | -
rxn10231_c0: isohexadecanoyl-CDPdiacylglycerol-serine O-phosphatidyltransferase | L-Serine + CDP-1,2-diisohexadecanoylglycerol → CMP + 2 H+ + Diisohexadecanoylphosphatidylserine | cytosol | 2.7.8.8 | BJKHBEAE_01119 | -
rxn10237_c0: isohexadecanoyl-phosphatidylserine decarboxylase | 2 H+ + Diisohexadecanoylphosphatidylserine → CO2 + Diisohexadecanoylphosphatidylethanolamine | cytosol | 4.1.1.65 | BJKHBEAE_01851 | -
rxn10228_c0: isotetradecanoyl-CDPdiacylglycerol-serine O-phosphatidyltransferase | L-Serine + CDP-1,2-diisotetradecanoylglycerol → CMP + 2 H+ + Diisotetradecanoylphosphatidylserine | cytosol | 2.7.8.8 | BJKHBEAE_01119 | -
rxn10234_c0: isotetradecanoyl-phosphatidylserine decarboxylase | 2 H+ + Diisotetradecanoylphosphatidylserine → CO2 + Diisotetradecanoylphosphatidylethanolamine | cytosol | 4.1.1.65 | BJKHBEAE_01851 | -
rxn09209_c0: Phosphatidylserine syntase (n-C16:1) | L-Serine + CDP-1,2-dihexadec-9-enoylglycerol → CMP + 2 H+ + phosphatidylserine dihexadec-9-enoyl | cytosol | 2.7.8.8 | BJKHBEAE_01119 | -
rxn09201_c0: Phosphatidylserine decarboxylase (n-C16:1) | 2 H+ + phosphatidylserine dihexadec-9-enoyl → CO2 + phosphatidylethanolamine dihexadec-9enoyl | cytosol | 4.1.1.65 | BJKHBEAE_01851 | -
rxn10230_c0: anteisopentadecanoyl-CDPdiacylglycerol-serine O-phosphatidyltransferase | L-Serine + CDP-1,2-dianteisopentadecanoylglycerol → CMP + 2 H+ + Dianteisopentadecanoylphosphatidylserine | cytosol | 2.7.8.8 | BJKHBEAE_01119 | -
rxn10236_c0: anteisopentadecanoyl-phosphatidylserine decarboxylase | 2 H+ + Dianteisopentadecanoylphosphatidylserine → CO2 + Dianteisopentadecanoylphosphatidylethanolamine | cytosol | 4.1.1.65 | BJKHBEAE_01851 | -
rxn10227_c0: anteisoheptadecanoyl-CDPdiacylglycerol-serine O-phosphatidyltransferase | L-Serine + CDP-1,2-dianteisoheptadecanoylglycerol → CMP + 2 H+ + Dianteisoheptadecanoylphosphatidylserine | cytosol | 2.7.8.8 | BJKHBEAE_01119 | -
rxn10233_c0: anteisoheptadecanoyl-phosphatidylserine decarboxylase | 2 H+ + Dianteisoheptadecanoylphosphatidylserine → CO2 + Dianteisoheptadecanoylphosphatidylethanolamine | cytosol | 4.1.1.65 | BJKHBEAE_01851 | -
rxn09210_c0: Phosphatidylserine syntase (n-C18:0) | L-Serine + CDP-1,2-dioctadecanoylglycerol → CMP + 2 H+ + phosphatidylserine dioctadecanoyl | cytosol | 2.7.8.8 | BJKHBEAE_01119 | -
rxn09202_c0: Phosphatidylserine decarboxylase (n-C18:0) | 2 H+ + phosphatidylserine dioctadecanoyl → CO2 + phosphatidylethanolamine dioctadecanoyl | cytosol | 4.1.1.65 | BJKHBEAE_01851 | -
rxn09205_c0: Phosphatidylserine syntase (n-C12:0) | L-Serine + CDP-1,2-didodecanoylglycerol → CMP + 2 H+ + phosphatidylserine didodecanoyl | cytosol | 2.7.8.8 | BJKHBEAE_01119 | -
rxn09197_c0: Phosphatidylserine decarboxylase (n-C12:0) | 2 H+ + phosphatidylserine didodecanoyl → CO2 + phosphatidylethanolamine didodecanoyl | cytosol | 4.1.1.65 | BJKHBEAE_01851 | -
rxn10229_c0: isopentadecanoyl-CDPdiacylglycerol-serine O-phosphatidyltransferase | L-Serine + CDP-1,2-diisopentadecanoylglycerol → CMP + 2 H+ + Diisopentadecanoylphosphatidylserine | cytosol | 2.7.8.8 | BJKHBEAE_01119 | -
rxn10235_c0: isopentadecanoyl-phosphatidylserine decarboxylase | 2 H+ + Diisopentadecanoylphosphatidylserine → CO2 + Diisopentadecanoylphosphatidylethanolamine | cytosol | 4.1.1.65 | BJKHBEAE_01851 | -
rxn10226_c0: isoheptadecanoyl-CDPdiacylglycerol-serine O-phosphatidyltransferase | L-Serine + CDP-1,2-diisoheptadecanoylglycerol → CMP + 2 H+ + Diisoheptadecanoylphosphatidylserine | cytosol | 2.7.8.8 | BJKHBEAE_01119 | -
rxn10232_c0: isoheptadecanoyl-phosphatidylserine decarboxylase | 2 H+ + Diisoheptadecanoylphosphatidylserine → CO2 + Diisoheptadecanoylphosphatidylethanolamine | cytosol | 4.1.1.65 | BJKHBEAE_01851 | -
rxn09207_c0: Phosphatidylserine syntase (n-C14:1) | L-Serine + CDP-1,2-ditetradec-7-enoylglycerol → CMP + 2 H+ + phosphatidylserine ditetradec-7-enoyl | cytosol | 2.7.8.8 | BJKHBEAE_01119 | -
rxn09199_c0: Phosphatidylserine decarboxylase (n-C14:1) | 2 H+ + phosphatidylserine ditetradec-7-enoyl → CO2 + phosphatidylethanolamine ditetradec-7-enoyl | cytosol | 4.1.1.65 | BJKHBEAE_01851 | -
rxn09208_c0: Phosphatidylserine syntase (n-C16:0) | L-Serine + CDP-1,2-dihexadecanoylglycerol → CMP + 2 H+ + phosphatidylserine dihexadecanoyl | cytosol | 2.7.8.8 | BJKHBEAE_01119 | -
rxn09200_c0: Phosphatidylserine decarboxylase (n-C16:0) | 2 H+ + phosphatidylserine dihexadecanoyl → CO2 + phosphatidylethanolamine dihexadecanoyl | cytosol | 4.1.1.65 | BJKHBEAE_01851 | -
rxn10206_c0: anteisoheptadecanoyl-glycerol-3-phosphate O-acyltransferase | Glycerol-3-phosphate + fa12coa → CoA + 1-anteisoheptadecanoyl-sn-glycerol 3-phosphate | cytosol | 2.3.1.15 | BJKHBEAE_01726 | -
rxn10202_c0: glycerol-3-phosphate: acyl-coa acyltransferase (16:0) | H+ + Glycerol-3-phosphate + Palmitoyl-CoA → CoA + 1-hexadecanoyl-sn-glycerol 3-phosphate | cytosol | 2.3.1.15 | BJKHBEAE_01726 | -
rxn10260_c0: anteisoheptadecanoyl-CDPdiacylglycerol:sn-glycerol-3-phosphate 3-phosphatidyltransferase | Glycerol-3-phosphate + CDP-1,2-dianteisoheptadecanoylglycerol ⇌ CMP + Dianteisoheptadecanoylphosphatidylglycerophosphate | cytosol | 2.7.8.5 | BJKHBEAE_00079 | -
rxn10266_c0: anteisoheptadecanoyl-Phosphatidylglycerophosphate phosphohydrolase | H2O + Dianteisoheptadecanoylphosphatidylglycerophosphate → Phosphate + H+ + Dianteisoheptadecanoylphosphatidylglycerol | cytosol | 3.1.3.27 | BJKHBEAE_02484 or BJKHBEAE_02922 | -
rxn10259_c0: isoheptadecanoyl-CDPdiacylglycerol:sn-glycerol-3-phosphate 3-phosphatidyltransferase | Glycerol-3-phosphate + CDP-1,2-diisoheptadecanoylglycerol ⇌ CMP + Diisoheptadecanoylphosphatidylglycerophosphate | cytosol | 2.7.8.5 | BJKHBEAE_00079 | -
rxn10265_c0: isoheptadecanoyl-Phosphatidylglycerophosphate phosphohydrolase | H2O + Diisoheptadecanoylphosphatidylglycerophosphate → Phosphate + H+ + Diisoheptadecanoylphosphatidylglycerol | cytosol | 3.1.3.27 | BJKHBEAE_02484 or BJKHBEAE_02922 | -
rxn08800_c0: Lysophospholipase L1 (2-acylglycerophosphotidate, n-C16:1) (periplasm) | H2O + 1-hexadec-9-enoyl-sn-glycerol 3-phosphate ⇌ 2 H+ + Glycerol-3-phosphate + hexadecenoate | cytosol | 3.1.1.5 | BJKHBEAE_03100 | -
rxn10261_c0: isotetradecanoyl-CDPdiacylglycerol:sn-glycerol-3-phosphate 3-phosphatidyltransferase | Glycerol-3-phosphate + CDP-1,2-diisotetradecanoylglycerol ⇌ CMP + Diisotetradecanoylphosphatidylglycerophosphate | cytosol | 2.7.8.5 | BJKHBEAE_00079 | -
rxn10267_c0: isotetradecanoyl-Phosphatidylglycerophosphate phosphohydrolase | H2O + Diisotetradecanoylphosphatidylglycerophosphate → Phosphate + H+ + Diisotetradecanoylphosphatidylglycerol | cytosol | 3.1.3.27 | BJKHBEAE_02484 or BJKHBEAE_02922 | -
rxn09108_c0: Phosphatidylglycerol synthase (n-C12:0) | Glycerol-3-phosphate + CDP-1,2-didodecanoylglycerol ⇌ CMP + Phosphatidylglycerophosphate didodecanoyl | cytosol | 2.7.8.5 | BJKHBEAE_00079 | -
rxn09101_c0: phosphatidylglycerol phosphate phosphatase (n-C14:0) | H2O + Phosphatidylglycerophosphate didodecanoyl → Phosphate + H+ + Phosphatidylglycerol didodecanoyl | cytosol | 3.1.3.27 | BJKHBEAE_02484 or BJKHBEAE_02922 | -
rxn09112_c0: Phosphatidylglycerol synthase (n-C16:1) | Glycerol-3-phosphate + CDP-1,2-dihexadec-9-enoylglycerol ⇌ CMP + Phosphatidylglycerophosphate dihexadec-9-enoyl | cytosol | 2.7.8.5 | BJKHBEAE_00079 | -
rxn09105_c0: phosphatidylglycerol phosphate phosphatase (n-C16:1) | H2O + Phosphatidylglycerophosphate dihexadec-9-enoyl → Phosphate + H+ + Phosphatidylglycerol dihexadec-9-enoyl | cytosol | 3.1.3.27 | BJKHBEAE_02484 or BJKHBEAE_02922 | -
rxn08814_c0: Lysophospholipase L1 (2-acylglycerophosphoglycerol, n-C16:1) (periplasm) | H2O + 1-Acyl-sn-glycero-3-phosphoglycerol hexadec-9-enoyl ⇌ H+ + Glycerophosphoglycerol + hexadecenoate | cytosol | 3.1.1.5 | BJKHBEAE_03100 | -
rxn08669_c0: Glycerophosphodiester phosphodiesterase (Glycerophosphoglycerol) | H2O + Glycerophosphoglycerol → H+ + Glycerol-3-phosphate + Glycerol | cytosol | 3.1.4.46 | BJKHBEAE_03915 | -
rxn08845_c0: Lysophospholipase L2 (2-acylglycerophosphoglycerol, n-C12:0) | H2O + 2-Acyl-sn-glycero-3-phosphoglycerol dodecanoyl ⇌ H+ + ddca + Glycerophosphoglycerol | cytosol | 3.1.1.5 | BJKHBEAE_03100 | -
rxn08803_c0: Lysophospholipase L1 (2-acylglycerophosphoethanolamine, n-C12:0) (periplasm) | H2O + 1-Acyl-sn-glycero-3-phosphoethanolamine dodecanoyl ⇌ H+ + Glycerophosphoethanolamine + ddca | cytosol | 3.1.1.5 | BJKHBEAE_03100 | -
rxn08844_c0: Lysophospholipase L2 (2-acylglycerophosphoethanolamine, n-C18:1) | H2O + 2-Acyl-sn-glycero-3-phosphoethanolamine octadec-11-enoyl ⇌ H+ + Glycerophosphoethanolamine + octadecenoate | cytosol | 3.1.1.5 | BJKHBEAE_03100 | -
rxn08843_c0: Lysophospholipase L2 (2-acylglycerophosphoethanolamine, n-C18:0) | H2O + 2-Acyl-sn-glycero-3-phosphoethanolamine (n-C18:0) ⇌ H+ + Glycerophosphoethanolamine + ocdca | cytosol | 3.1.1.5 | BJKHBEAE_03100 | -
rxn08804_c0: Lysophospholipase L1 (2-acylglycerophosphoethanolamine, n-C14:0) (periplasm) | H2O + 1-Acyl-sn-glycero-3-phosphoethanolamine tetradecanoyl ⇌ H+ + Glycerophosphoethanolamine + Myristic acid | cytosol | 3.1.1.5 | BJKHBEAE_03100 | -
rxn08806_c0: Lysophospholipase L1 (2-acylglycerophosphoethanolamine, n-C16:0) (periplasm) | H2O + 1-Acyl-sn-glycero-3-phosphoethanolamine hexadecanoyl ⇌ H+ + Palmitate + Glycerophosphoethanolamine | cytosol | 3.1.1.5 | BJKHBEAE_03100 | -
rxn08813_c0: Lysophospholipase L1 (2-acylglycerophosphoglycerol, n-C16:0) (periplasm) | H2O + 1-Acyl-sn-glycero-3-phosphoglycerol hexadecanoyl ⇌ H+ + Palmitate + Glycerophosphoglycerol | cytosol | 3.1.1.5 | BJKHBEAE_03100 | -
rxn08815_c0: Lysophospholipase L1 (2-acylglycerophosphoglycerol, n-C18:0) (periplasm) | H2O + 1-Acyl-sn-glycero-3-phosphoglycerol octadecanoyl ⇌ H+ + ocdca + Glycerophosphoglycerol | cytosol | 3.1.1.5 | BJKHBEAE_03100 | -
rxn07951_c0: 2-acyl-glycerophospho-ethanolamine acyltransferase (n-C18:0) | ATP + ocdca + 2-Acyl-sn-glycero-3-phosphoethanolamine (n-C18:0) → PPi + AMP + H+ + phosphatidylethanolamine dioctadecanoyl | cytosol | 2.3.1.40 | BJKHBEAE_00887 or BJKHBEAE_00887 | -
rxn07965_c0: 2-acyl-glycerophospho-glycerol acyltransferase (n-C18:0) | ATP + ocdca + 2-Acyl-sn-glycero-3-phosphoglycerol octadecanoyl → PPi + AMP + H+ + Phosphatidylglycerol dioctadecanoyl | cytosol | 2.3.1.40 | BJKHBEAE_00887 or BJKHBEAE_00887 | -
rxn09128_c0: Phospholipase A1 (phosphatidate, n-C18:0) (periplasm) | H2O + 1,2-dioctadecanoyl-sn-glycerol 3-phosphate ⇌ H+ + ocdca + 2-octadecanoyl-sn-glycerol 3-phosphate | cytosol | 3.1.1.32 | BJKHBEAE_03096 | -
rxn08850_c0: Lysophospholipase L2 (2-acylglycerophosphoglycerol, n-C18:0) | H2O + 2-Acyl-sn-glycero-3-phosphoglycerol octadecanoyl ⇌ H+ + ocdca + Glycerophosphoglycerol | cytosol | 3.1.1.5 | BJKHBEAE_03100 | -
rxn08812_c0: Lysophospholipase L1 (2-acylglycerophosphoglycerol, n-C14:1) (periplasm) | H2O + 1-Acyl-sn-glycero-3-phosphoglycerol tetradec-7-enoyl ⇌ H+ + Glycerophosphoglycerol + tetradecenoate | cytosol | 3.1.1.5 | BJKHBEAE_03100 | -
rxn08846_c0: Lysophospholipase L2 (2-acylglycerophosphoglycerol, n-C14:0) | H2O + 2-Acyl-sn-glycero-3-phosphoglycerol tetradecanoyl ⇌ H+ + Glycerophosphoglycerol + Myristic acid | cytosol | 3.1.1.5 | BJKHBEAE_03100 | -
rxn08851_c0: Lysophospholipase L2 (2-acylglycerophosphoglycerol, n-C18:1) | H2O + 2-Acyl-sn-glycero-3-phosphoglycerol octadec-11-enoyl ⇌ H+ + Glycerophosphoglycerol + octadecenoate | cytosol | 3.1.1.5 | BJKHBEAE_03100 | -
rxn08810_c0: Lysophospholipase L1 (2-acylglycerophosphoglycerol, n-C12:0) (periplasm) | H2O + 1-Acyl-sn-glycero-3-phosphoglycerol dodecanoyl ⇌ H+ + ddca + Glycerophosphoglycerol | cytosol | 3.1.1.5 | BJKHBEAE_03100 | -
rxn08811_c0: Lysophospholipase L1 (2-acylglycerophosphoglycerol, n-C14:0) (periplasm) | H2O + 1-Acyl-sn-glycero-3-phosphoglycerol tetradecanoyl ⇌ H+ + Glycerophosphoglycerol + Myristic acid | cytosol | 3.1.1.5 | BJKHBEAE_03100 | -
rxn08816_c0: Lysophospholipase L1 (2-acylglycerophosphoglycerol, n-C18:1) (periplasm) | H2O + 1-Acyl-sn-glycero-3-phosphoglycerol octadec-11-enoyl ⇌ H+ + Glycerophosphoglycerol + octadecenoate | cytosol | 3.1.1.5 | BJKHBEAE_03100 | -
rxn08849_c0: Lysophospholipase L2 (2-acylglycerophosphoglycerol, n-C16:1) | H2O + 2-Acyl-sn-glycero-3-phosphoglycerol hexadec-9-enoyl ⇌ H+ + Glycerophosphoglycerol + hexadecenoate | cytosol | 3.1.1.5 | BJKHBEAE_03100 | -
rxn07964_c0: 2-acyl-glycerophospho-glycerol acyltransferase (n-C16:1) | ATP + hexadecenoate + 2-Acyl-sn-glycero-3-phosphoglycerol hexadec-9-enoyl → PPi + AMP + H+ + Phosphatidylglycerol dihexadec-9-enoyl | cytosol | 2.3.1.40 | BJKHBEAE_00887 or BJKHBEAE_00887 | -
rxn09450_c0: fatty-acid--CoA ligase (hexadecenoate), peroxisomal | ATP + CoA + hexadecenoate → PPi + AMP + Hexadecenoyl-CoA | cytosol | - | BJKHBEAE_00184 | -
rxn08842_c0: Lysophospholipase L2 (2-acylglycerophosphoethanolamine, n-C16:1) | H2O + 2-Acyl-sn-glycero-3-phosphoethanolamine hexadec-9-enoyl ⇌ H+ + Glycerophosphoethanolamine + hexadecenoate | cytosol | 3.1.1.5 | BJKHBEAE_03100 | -
rxn08805_c0: Lysophospholipase L1 (2-acylglycerophosphoethanolamine, n-C14:1) (periplasm) | H2O + 1-Acyl-sn-glycero-3-phosphoethanolamine tetradec-7-enoyl ⇌ H+ + Glycerophosphoethanolamine + tetradecenoate | cytosol | 3.1.1.5 | BJKHBEAE_03100 | -
rxn07948_c0: 2-acyl-glycerophospho-ethanolamine acyltransferase (n-C14:1) | ATP + tetradecenoate + 2-Acyl-sn-glycero-3-phosphoethanolamine tetradec-7-enoyl → PPi + AMP + H+ + phosphatidylethanolamine ditetradec-7-enoyl | cytosol | 2.3.1.40 | BJKHBEAE_00887 or BJKHBEAE_00887 | -
rxn07966_c0: 2-acyl-glycerophospho-glycerol acyltransferase (n-C18:1) | ATP + octadecenoate + 2-Acyl-sn-glycero-3-phosphoglycerol octadec-11-enoyl → PPi + AMP + H+ + Phosphatidylglycerol dioctadec-11-enoyl | cytosol | 2.3.1.40 | BJKHBEAE_00887 or BJKHBEAE_00887 | -
rxn07952_c0: 2-acyl-glycerophospho-ethanolamine acyltransferase (n-C18:1) | ATP + octadecenoate + 2-Acyl-sn-glycero-3-phosphoethanolamine octadec-11-enoyl → PPi + AMP + H+ + phosphatidylethanolamine dioctadec-11-enoyl | cytosol | 2.3.1.40 | BJKHBEAE_00887 or BJKHBEAE_00887 | -
rxn09448_c0: fatty-acid--CoA ligase (octadecenoate) | ATP + CoA + octadecenoate → PPi + AMP + Octadecenoyl-CoA | cytosol | - | BJKHBEAE_00184 | -
rxn09240_c0: Sulfate adenyltransferase | H2O + ATP + GTP + Sulfate → Phosphate + PPi + GDP + H+ + APS | cytosol | - | BJKHBEAE_00803 and BJKHBEAE_00804 | -
rxn08172_c0: L-allo-threonine dehydrogenase | NADP + L-Allothreonine ⇌ NADPH + H+ + L-2-Amino-acetoacetate | cytosol | - | BJKHBEAE_03378 | -
rxn02898_c0: O-Succinylbenzoyl-CoA 1,4-dihydroxy-2-naphthoate-lyase | Succinylbenzoyl-CoA → CoA + 1-4-Dihydroxy-2-naphthoate | cytosol | 4.1.3.36 | BJKHBEAE_01043 | -
rxn10126_c0: succinate dehyrdogenase | FADH2 + Ubiquinone-8 → FAD + H+ + Ubiquinol-8 | cytosol | - | BJKHBEAE_03644 or BJKHBEAE_03645 | -
rxn05377_c0: 12-methyl-3-hydroxy-tetra-decanoyl-ACP hydro-lyase | 12-methyl-3-hydroxy-tetra-decanoyl-ACP ⇌ H2O + 12-methyl-trans-tetra-dec-2-enoyl-ACP | cytosol | 4.2.1.0 | BJKHBEAE_00449 | -
rxn05437_c0: 12-methyl-trans-tetra-dec-2-enoyl-ACP:NAD+ oxidoreductase (A-specific) | NADH + H+ + 12-methyl-trans-tetra-dec-2-enoyl-ACP → NAD + 12-methyl-tetra-decanoyl-ACP | cytosol | 1.3.1.0 | BJKHBEAE_02911 | -
rxn00816_c0: Lactose galactohydrolase | H2O + LACT ⇌ D-Glucose + Galactose | cytosol | 3.2.1.108, 3.2.1.23 | BJKHBEAE_03358 | -
rxn08934_c0: Maltodextrin glucosidase (maltopentaose) | H2O + Maltopentaose ⇌ D-Glucose + Maltotetraose | cytosol | - | BJKHBEAE_02469 | -
rxn08935_c0: Maltodextrin glucosidase (maltohexaose) | H2O + Maltohexaose ⇌ D-Glucose + Maltopentaose | cytosol | - | BJKHBEAE_02469 | -
rxn00223_c0: D-glucose aldose-ketose-isomerase | D-Glucose ⇌ D-Fructose | cytosol | 5.3.1.5 | BJKHBEAE_02988 | -
rxn08129_c0: Amylomaltase (maltohexaose) | Maltose + Maltohexaose ⇌ D-Glucose + Maltoheptaose | cytosol | 2.4.1.25 | BJKHBEAE_02691 | -
rxn08943_c0: Maltodextrin phosphorylase (maltoheptaose) | Phosphate + Maltoheptaose ⇌ Glucose-1-phosphate + Maltohexaose | cytosol | - | BJKHBEAE_02690 | -
rxn08941_c0: Maltodextrin phosphorylase (maltopentaose) | Phosphate + Maltopentaose ⇌ Glucose-1-phosphate + Maltotetraose | cytosol | - | BJKHBEAE_02680 or BJKHBEAE_02690 | -
rxn05740_c0: 1,4-alpha-glucan-branching enzyme | Phosphate + Glycogen ⇌ Glucose-1-phosphate + glycogen(n-1) | cytosol | - | BJKHBEAE_02680 or BJKHBEAE_02690 | -
rxn08942_c0: Maltodextrin phosphorylase (maltohexaose) | Phosphate + Maltohexaose ⇌ Glucose-1-phosphate + Maltopentaose | cytosol | - | BJKHBEAE_02680 or BJKHBEAE_02690 | -
rxn08615_c0: glycogen synthase (ADPGlc) | ADPglucose + glycogen(n-1) ⇌ ADP + Glycogen | cytosol | 2.4.1.21 | BJKHBEAE_02679 | -
rxn08137_c0: P1,P5-bis(5'-adenosyl)pentaphosphate nucleotidohydrolase (ATP-forming) | H2O + Bis(5'-adenosyl) pentaphosphate ⇌ ATP + ADP | cytosol | 3.6.1.61 | BJKHBEAE_01543 | -
rxn05369_c0: 8-methyl-3-hydroxy-decanoyl-ACP hydro-lyase | 8-methyl-3-hydroxy-decanoyl-ACP ⇌ H2O + 8-methyl-trans-dec-2-enoyl-ACP | cytosol | 4.2.1.0 | BJKHBEAE_00449 | -
rxn05435_c0: 8-methyl-trans-dec-2-enoyl-ACP:NAD+ oxidoreductase (A-specific) | NADH + H+ + 8-methyl-trans-dec-2-enoyl-ACP → NAD + 8-methyl-decanoyl-ACP | cytosol | 1.3.1.0 | BJKHBEAE_02911 | -
rxn11944_c0: Methyltransferase | S-Adenosyl-L-methionine + Tetrahydropteroyltri-L-glutamate → S-Adenosyl-homocysteine + H+ + 5-Methyltetrahydropteroyltri-L-glutamate | cytosol | 2.1.1.- | BJKHBEAE_03104 | -
rxn04016_c0: S-adenosyl-L-methionine:(E)-prop-1-ene-1,2,3-tricarboxylate 2'-O-methyltransferase | S-Adenosyl-L-methionine + trans-Aconitate ⇌ S-Adenosyl-homocysteine + (E)-3-(Methoxycarbonyl)pent-2-enedioate | cytosol | 2.1.1.144 | BJKHBEAE_03399 | -
rxn08296_c0: diacylglycerol kinase (n-C14:1) | ATP + 1,2-Diacyl-sn-glycerol ditetradec-7-enoyl → ADP + 1,2-ditetradec-7-enoyl-sn-glycerol 3-phosphate | cytosol | 2.7.1.107 | BJKHBEAE_01727 | -
rxn08308_c0: CDP-diacylglycerol synthetase (n-C14:1) | CTP + 1,2-ditetradec-7-enoyl-sn-glycerol 3-phosphate → PPi + H+ + CDP-1,2-ditetradec-7-enoylglycerol | cytosol | 2.7.7.41 | BJKHBEAE_01666 or BJKHBEAE_04175 | -
rxn08201_c0: CDP-Diacylglycerol pyrophostatase (n-C14:1) | H2O + CDP-1,2-ditetradec-7-enoylglycerol → CMP + H+ + 1,2-ditetradec-7-enoyl-sn-glycerol 3-phosphate | cytosol | 3.6.1.26 | BJKHBEAE_03214 | -
rxn10254_c0: anteisoheptadecanoyl-Diacylglycerol kinase | ATP + 1,2-Dianteisoheptadecanoyl-sn-glycerol ⇌ ADP + 1,2-dianteisoheptadecanoyl-sn-glycerol 3-phosphate | cytosol | 2.7.1.107 | BJKHBEAE_01727 | -
rxn10221_c0: anteisoheptadecanoyl-phosphatidate cytidylyltransferase | CTP + 1,2-dianteisoheptadecanoyl-sn-glycerol 3-phosphate → PPi + H+ + CDP-1,2-dianteisoheptadecanoylglycerol | cytosol | 2.7.7.41 | BJKHBEAE_01666 or BJKHBEAE_04175 | -
rxn05386_c0: 5-methyl-3-hydroxy-hexanoyl-ACP hydro-lyase | 5-methyl-3-hydroxy-hexanoyl-ACP ⇌ H2O + 5-methyl-trans-hex-2-enoyl-ACP | cytosol | 4.2.1.0 | BJKHBEAE_00449 or BJKHBEAE_01671 | -
rxn05439_c0: 5-methyl-trans-hex-2-enoyl-ACP:NAD+ oxidoreductase (A-specific) | NADH + H+ + 5-methyl-trans-hex-2-enoyl-ACP → NAD + 5-methyl-hexanoyl-ACP | cytosol | 1.3.1.0 | BJKHBEAE_02911 | -
rxn08471_c0: FMNH2-dependent monooxygenase (sulfoacetate) | O2 + FMNH2 + Sulfoacetate → H2O + Glyoxalate + FMN + H+ + Sulfite | cytosol | - | BJKHBEAE_00468 | -
rxn05390_c0: 7-methyl-3-hydroxy-octanoyl-ACP hydro-lyase | 7-methyl-3-hydroxy-octanoyl-ACP ⇌ H2O + 7-methyl-trans-oct-2-enoyl-ACP | cytosol | 4.2.1.0 | BJKHBEAE_00449 or BJKHBEAE_01671 | -
rxn05440_c0: 7-methyl-trans-oct-2-enoyl-ACP:NAD+ oxidoreductase (A-specific) | NADH + H+ + 7-methyl-trans-oct-2-enoyl-ACP → NAD + 7-methyl-octanoyl-ACP | cytosol | 1.3.1.0 | BJKHBEAE_02911 | -
rxn09265_c0: Spermidine acetyltransferase (N8) | Acetyl-CoA + Spermidine → CoA + H+ + N8-Acetylspermidine | cytosol | 2.3.1.57 | BJKHBEAE_00409 | -
rxn08171_c0: arsenate reductase | 2 GSH + H+ + Arsenate ⇌ H2O + Oxidized glutathione + Arsenite | cytosol | - | BJKHBEAE_01338 | -
rxn03264_c0: ATP:L-selenomethione S-adenosyltransferase | H2O + ATP + Selenomethionine → Phosphate + PPi + H+ + Se-Adenosylselenomethionine | cytosol | 2.5.1.6 | BJKHBEAE_02400 | -
rxn00264_c0: (S)-Malate:oxygen oxidoreductase | O2 + L-Malate → H2O2 + Oxaloacetate | cytosol | 1.1.3.3 | BJKHBEAE_01097 | -
rxn10060_c0: NAD kinase (dTTP) | NAD + TTP → NADP + H+ + dTDP | cytosol | 2.7.1.23 | BJKHBEAE_00674 | -
rxn09225_c0: rhamnosyltransferase I (LPS core biosynthesis) | 4 H+ + dTDP-rhamnose + kdo-phospho-heptosyl-phospho-heptosyl-heptosyl-kdo2-lipidA ⇌ dTDP + inner core oligosaccharide lipid A | cytosol | - | BJKHBEAE_02148 | -
rxn08618_c0: glucosyltransferase I (LPS core synthesis) | UDP-glucose + inner core oligosaccharide lipid A → UDP + 4 H+ + glucosyl-inner core oligosaccharide lipid A | cytosol | - | - | -
rxn08583_c0: galactosyltransferase I (LPS core synthesis) | UDP-glucose + glucosyl-inner core oligosaccharide lipid A ⇌ UDP + galactosyl-glucosyl-inner core oligosaccharide lipid A | cytosol | - | BJKHBEAE_02149 | -
rxn08619_c0: glucosyltransferase II (LPS core synthesis) | UDP-glucose + galactosyl-glucosyl-inner core oligosaccharide lipid A ⇌ UDP + glucosyl-galactosyl-glucosyl-inner core oligosaccharide lipid A | cytosol | - | BJKHBEAE_02150 | -
rxn08620_c0: glucosyltransferase III (LPS core synthesis) | UDP-glucose + glucosyl-galactosyl-glucosyl-inner core oligosaccharide lipid A ⇌ UDP + glucosyl-glucosyl-galactosyl-glucosyl-inner core oligosaccharide lipid A | cytosol | - | BJKHBEAE_02151 | -
rxn08713_c0: heptosyltransferase IV (LPS core synthesis) | ADP-L-glycero-D-manno-heptose + glucosyl-glucosyl-galactosyl-glucosyl-inner core oligosaccharide lipid A ⇌ ADP + core oligosaccharide lipid A | cytosol | - | BJKHBEAE_02154 | -
rxn10307_c0: palmitoyl-lipoteichoic acid synthesis (n=24), linked, N-acetylglucosamine substituted | 24 UDP-N-acetylglucosamine + Palmitoyllipoteichoic acid (n=24), linked, unsubstituted ⇌ 24 UDP + Palmitoyllipoteichoic acid (n=24), linked, N-acetyl-D-glucosamine | cytosol | 2.7.8.- | BJKHBEAE_03059 | -
rxn12638_c0: methionyl aminopeptidase | H2O + gly-pro-L → Glycine + L-Proline | cytosol | - | BJKHBEAE_02779 or BJKHBEAE_02233 or BJKHBEAE_00575 or BJKHBEAE_02233 or BJKHBEAE_00575 or BJKHBEAE_01181 or BJKHBEAE_00471 or BJKHBEAE_01658 or BJKHBEAE_00919 | -
rxn13741_c0: proline oxidase | L-Proline + Ubiquinone-8 → H+ + 1-Pyrroline-5-carboxylate + Ubiquinol-8 | cytosol | 1.5.1.2 | BJKHBEAE_03611 | -
rxn05248_c0: FACOAL150(anteiso) | ATP + CoA + fa4 → PPi + AMP + fa4coa | cytosol | 6.2.1.3 | BJKHBEAE_00184 | -
rxn08045_c0: UDP-N-acetyl-D-mannosaminuronic acid transferase | Undecaprenyl diphospho N-acetyl-glucosamine + UDP-N-acetyl-D-mannosaminouronate ⇌ UDP + Undecaprenyl-diphospho-N-acetylglucosamine-N-acetylmannosaminuronate | cytosol | - | BJKHBEAE_03070 | -
rxn08078_c0: N-Acetyl-D-glucosamine(anhydrous)N-Acetylmuramyl-tetrapeptide beta -1,4-N-acetylglucosaminidase | H2O + N-Acetyl-D-glucosamine(anhydrous)N-Acetylmuramyl-tetrapeptide ⇌ N-Acetyl-D-glucosamine + 1,6-anhydrous-N-Acetylmuramyl-tetrapeptide | cytosol | - | BJKHBEAE_01380 | -
rxn08124_c0: anhydrous-N-Acetylmuramyl-tetrapeptide amidase | H2O + 1,6-anhydrous-N-Acetylmuramyl-tetrapeptide ⇌ L-alanine-D-glutamate-meso-2,6-diaminoheptanedioate-D-alanine + 1,6-anhydrous-N-Acetylmuramate | cytosol | - | BJKHBEAE_00536 or BJKHBEAE_01601 or BJKHBEAE_00536 or BJKHBEAE_02865 or BJKHBEAE_00867 or BJKHBEAE_01272 | -
rxn09360_c0: UDP-N-acetylmuramate:L-alanyl-gamma-D-glutamyl-meso-diaminopimelate-D-alanine ligase | ATP + UDP-MurNAc + L-alanine-D-glutamate-meso-2,6-diaminoheptanedioate-D-alanine → ADP + Phosphate + H+ + UDP-N-acetylmuramoyl-L-alanyl-D-gamma-glutamyl-meso-2,6-diaminopimelate-D-alanine | cytosol | - | BJKHBEAE_02803 | -
rxn09359_c0: UDP-N-acetylmuramoyl-L-alanyl-D-gamma-glutamyl-meso-2,6-diaminopimelate-D-alanine L,D-carboxypeptidase | H2O + UDP-N-acetylmuramoyl-L-alanyl-D-gamma-glutamyl-meso-2,6-diaminopimelate-D-alanine ⇌ D-Alanine + UDP-N-acetylmuramoyl-L-alanyl-D-gamma-glutamyl-meso-2-6-diaminopimelate | cytosol | - | BJKHBEAE_01463 | -
rxn08893_c0: murein D,D-carboxypeptidase (murein5p4p) (periplasm) | H2O + two linked disacharide pentapeptide and tetrapeptide murein units (uncrosslinked, middle of chain) ⇌ D-Alanine + two linked disacharide tetrapeptide murein units (uncrosslinked, middle of chain) | cytosol | 3.4.16.4 | BJKHBEAE_04039 or BJKHBEAE_01985 or BJKHBEAE_03147 or BJKHBEAE_00564 | -
rxn08890_c0: murein D,D-carboxypeptidase (murein5px4p) (periplasm) | H2O + two disacharide linked murein units, pentapeptide crosslinked tetrapeptide (A2pm->D-ala) (middle of chain) ⇌ D-Alanine + two disacharide linked murein units, tetrapeptide corsslinked tetrapeptide (A2pm->D-ala) (middle of chain) | cytosol | 3.4.16.4 | BJKHBEAE_04039 or BJKHBEAE_01985 or BJKHBEAE_03147 or BJKHBEAE_00564 | -
rxn08895_c0: murein D,D-endopeptidase (murein4px4p) (periplasm) | H2O + two disacharide linked murein units, tetrapeptide corsslinked tetrapeptide (A2pm->D-ala) (middle of chain) ⇌ two linked disacharide tetrapeptide murein units (uncrosslinked, middle of chain) | cytosol | - | BJKHBEAE_02609 or BJKHBEAE_04039 or BJKHBEAE_01985 or BJKHBEAE_03147 or BJKHBEAE_00564 | -
rxn08076_c0: N-Acetyl-D-glucosamine(anhydrous)N-Acetylmuramyl-tetrapeptide amidase | H2O + N-Acetyl-D-glucosamine(anhydrous)N-Acetylmuramyl-tetrapeptide ⇌ L-alanine-D-glutamate-meso-2,6-diaminoheptanedioate-D-alanine + N-Acetyl-D-glucosamine(anhydrous)N-Acetylmuramic acid | cytosol | - | BJKHBEAE_00536 or BJKHBEAE_01601 or BJKHBEAE_00536 or BJKHBEAE_02865 or BJKHBEAE_00867 or BJKHBEAE_01272 | -
rxn08073_c0: N-Acetyl-D-glucosamine(anhydrous)N-Acetylmuramyl-tripeptide amidase | H2O + N-Acetyl-D-glucosamine(anhydrous)N-Acetylmuramyl-tripeptide ⇌ L-alanine-D-glutamate-meso-2,6-diaminoheptanedioate + N-Acetyl-D-glucosamine(anhydrous)N-Acetylmuramic acid | cytosol | - | BJKHBEAE_00536 or BJKHBEAE_01601 or BJKHBEAE_00536 or BJKHBEAE_02865 or BJKHBEAE_00867 or BJKHBEAE_01272 | -
rxn08123_c0: anhydrous-N-Acetylmuramyl-tripeptide amidase | H2O + 1,6-anhydrous-N-Acetylmuramyl-tripeptide ⇌ L-alanine-D-glutamate-meso-2,6-diaminoheptanedioate + 1,6-anhydrous-N-Acetylmuramate | cytosol | - | BJKHBEAE_00536 or BJKHBEAE_01601 or BJKHBEAE_00536 or BJKHBEAE_02865 or BJKHBEAE_00867 or BJKHBEAE_01272 | -
rxn08136_c0: 1,6-anhydrous-N-Acetylmuramate kinase | H2O + ATP + 1,6-anhydrous-N-Acetylmuramate → ADP + MurNAc 6-phosphate | cytosol | - | BJKHBEAE_00350 | -
rxn07981_c0: 3-hydroxyacyl-[acyl-carrier-protein] dehydratase (n-C4:0) | (R)-3-Hydroxyacyl-[acyl-carrier protein] ⇌ H2O + But-2-enoyl-[acyl-carrier protein] | cytosol | 4.2.1.58 | BJKHBEAE_00449 | -
rxn08792_c0: lactate oxidation | L-Lactate + Ubiquinone-8 → Pyruvate + Ubiquinol-8 | cytosol | 1.1.2.3 | BJKHBEAE_02172 | -
rxn10256_c0: isopentadecanoyl-Diacylglycerol kinase | ATP + 1,2-Diisopentadecanoyl-sn-glycerol ⇌ ADP + 1,2-diisopentadecanoyl-sn-glycerol 3-phosphate | cytosol | 2.7.1.107 | BJKHBEAE_01727 | -
rxn10223_c0: isopentadecanoyl-phosphatidate cytidylyltransferase | CTP + 1,2-diisopentadecanoyl-sn-glycerol 3-phosphate → PPi + H+ + CDP-1,2-diisopentadecanoylglycerol | cytosol | 2.7.7.41 | BJKHBEAE_01666 or BJKHBEAE_04175 | -
rxn08708_c0: LPS heptose kinase I (LPS core synthesis) | ATP + heptosyl-heptosyl-kdo2-lipidA → ADP + 4 H+ + phospho-heptosyl-heptosyl-kdo2-lipidA | cytosol | - | BJKHBEAE_02147 | -